Metabolic pathways - Bacillus sp. 275 (part 7 of 7)
KEGG pathway bazs01100
Organism: Bacillus sp. 275 (Prokaryotes > Bacteria > Bacilli > Bacillus)
Genes are placed on KEGG's reference pathway by orthology. The organism may not use every step.

Further reactions
sn-Glycerol 3-phosphate <=> 1-Acyl-sn-glycerol 3-phosphate. Acyl phosphate + sn-Glycerol 3-phosphate <=> 1-Acyl-sn-glycerol 3-phosphate + Orthophosphate (R12241, EC 2.3.1.275). Catalysed by acyl phosphate:glycerol-3-phosphate acyltransferase: BZ167_00340.
1,2-Diacyl-sn-glycerol <=> Phosphatidate. ATP + 1,2-Diacyl-sn-glycerol <=> ADP + Phosphatidate (R02240, EC 2.7.1.107). Catalysed by diacylglycerol kinase (ATP): BZ167_06045.
1,2-Diacyl-sn-glycerol <=> 3-D-Glucosyl-1,2-diacylglycerol. UDP-glucose + 1,2-Diacyl-sn-glycerol <=> UDP + 3-D-Glucosyl-1,2-diacylglycerol (R02689, EC 2.4.1.315). Catalysed by processive 1,2-diacylglycerol beta-glucosyltransferase: BZ167_19095.
3-D-Glucosyl-1,2-diacylglycerol <=> Diglucosyldiacylglycerol. 3-D-Glucosyl-1,2-diacylglycerol + UDP-glucose <=> Diglucosyldiacylglycerol + UDP (R04377, EC 2.4.1.315). Catalysed by processive 1,2-diacylglycerol beta-glucosyltransferase: BZ167_19095.
Diglucosyldiacylglycerol <=> Glycerophosphoglycoglycerolipid. Phosphatidylglycerol + Diglucosyldiacylglycerol <=> 1,2-Diacyl-sn-glycerol + Glycerophosphoglycoglycerolipid (R05081, EC 2.7.8.20). Catalysed by lipoteichoic acid synthase: BZ167_05720, BZ167_05910, BZ167_13645.
alpha-Kojibiosyldiacylglycerol <=> Glycerophosphoglycoglycerolipid. Phosphatidylglycerol + alpha-Kojibiosyldiacylglycerol <=> 1,2-Diacyl-sn-glycerol + Glycerophosphoglycoglycerolipid (R10849, EC 2.7.8.20). Catalysed by lipoteichoic acid synthase: BZ167_05720, BZ167_05910, BZ167_13645.
N-Acetyl-D-glucosamine 6-phosphate <=> D-Glucosamine 6-phosphate. N-Acetyl-D-glucosamine 6-phosphate + H2O <=> D-Glucosamine 6-phosphate + Acetate (R02059, EC 3.5.1.25). Catalysed by N-acetylglucosamine-6-phosphate deacetylase: BZ167_12720.
N-Acetyl-D-glucosamine 6-phosphate <=> N-Acetylmuramic acid 6-phosphate. (R)-Lactate + N-Acetyl-D-glucosamine 6-phosphate <=> N-Acetylmuramic acid 6-phosphate + H2O (R08555, EC 4.2.1.126). Catalysed by N-acetylmuramic acid 6-phosphate etherase: BZ167_08665.
3-(Methylthio)propanoate <=> 1,2-Dihydroxy-5-(methylthio)pent-1-en-3-one. 1,2-Dihydroxy-5-(methylthio)pent-1-en-3-one + Oxygen <=> 3-(Methylthio)propanoate + Formate + CO (R07363, EC 1.13.11.53). Catalysed by 1,2-dihydroxy-3-keto-5-methylthiopentene dioxygenase: BZ167_02665.
Phytic acid <=> D-myo-Inositol 1,2,4,5,6-pentakisphosphate. Phytic acid + H2O <=> D-myo-Inositol 1,2,4,5,6-pentakisphosphate + Orthophosphate (R03371, EC 3.1.3.8). Catalysed by 3-phytase: BZ167_19210.
Lactosylceramide <=> Globotriaosylceramide. H2O + Globotriaosylceramide <=> D-Galactose + Lactosylceramide (R05961, EC 3.2.1.22). Catalysed by alpha-galactosidase: BZ167_15350.
Pectate <=> 4-(4-Deoxy-alpha-D-gluc-4-enuronosyl)-D-galacturonate. Pectate <=> 4-(4-Deoxy-alpha-D-gluc-4-enuronosyl)-D-galacturonate + Pectate (R02361, EC 4.2.2.2). Catalysed by pectate lyase: BZ167_05805.
CDP-diacylglycerol <=> Phosphatidylglycerophosphate. CDP-diacylglycerol + sn-Glycerol 3-phosphate <=> CMP + Phosphatidylglycerophosphate (R01801, EC 2.7.8.5). Catalysed by CDP-diacylglycerol---glycerol-3-phosphate 3-phosphatidyltransferase: BZ167_00945.
Phosphatidylglycerophosphate <=> Phosphatidylglycerol. Phosphatidylglycerophosphate + H2O <=> Phosphatidylglycerol + Orthophosphate (R02029, EC 3.1.3.27). Catalysed by phosphatidylglycerophosphatase: BZ167_17100.
Cardiolipin <=> Phosphatidylglycerol. 2 Phosphatidylglycerol <=> Cardiolipin + Glycerol (R07390, EC 2.7.8.-). Catalysed by cardiolipin synthase A/B: BZ167_11635, BZ167_11655, BZ167_11955.
D-Glucose 6-phosphate <=> D-Glucose. ATP + D-Glucose <=> ADP + D-Glucose 6-phosphate (R00299, EC 2.7.1.2). Catalysed by glucokinase: BZ167_17510.
D-Glucose 6-phosphate <=> D-Fructose 6-phosphate (R00771, EC 5.3.1.9). Catalysed by glucose-6-phosphate isomerase: BZ167_14710.
D-Ornithine <=> 5-Amino-2-oxopentanoic acid. D-Ornithine + 2-Oxo acid <=> 5-Amino-2-oxopentanoic acid + D-Amino acid (R02459, EC 2.6.1.21). Catalysed by D-alanine transaminase: BZ167_04675.
Glutathione <=> Cys-Gly. Glutathione + H2O <=> Cys-Gly + L-Glutamate (R00494, EC 3.4.19.13). Catalysed by gamma-glutamyltranspeptidase / glutathione hydrolase: BZ167_12180, BZ167_19765.
Cys-Gly <=> Glycine + L-Cysteine. Cys-Gly + H2O <=> L-Cysteine + Glycine (R00899, EC 3.4.11.1). Catalysed by leucyl aminopeptidase: BZ167_14345.
Glutathione <=> (5-L-Glutamyl)-L-amino acid. Glutathione + L-Amino acid <=> Cys-Gly + (5-L-Glutamyl)-L-amino acid (R01262, EC 2.3.2.2). Catalysed by gamma-glutamyltranspeptidase / glutathione hydrolase: BZ167_12180, BZ167_19765.
R-S-Glutathione <=> R-S-Cysteinylglycine. R-S-Glutathione + H2O <=> R-S-Cysteinylglycine + L-Glutamate (R03916, EC 2.3.2.2). Catalysed by gamma-glutamyltranspeptidase / glutathione hydrolase: BZ167_12180, BZ167_19765.
R-S-Cysteinylglycine <=> S-Substituted L-cysteine. R-S-Cysteinylglycine + H2O <=> S-Substituted L-cysteine + Glycine (R04951, EC 3.4.11.1). Catalysed by leucyl aminopeptidase: BZ167_14345.
Glutathione disulfide <=> Glutathione. Hydrogen peroxide + 2 Glutathione <=> Glutathione disulfide + 2 H2O (R00274, EC 1.11.1.9). Catalysed by glutathione peroxidase: BZ167_19105.
Nitroalkane <=> Nitrite. Ethylnitronate + Oxygen + Reduced FMN <=> Acetaldehyde + Nitrite + FMN + H2O (R00025, EC 1.13.12.16). Catalysed by nitronate monooxygenase: BZ167_14760.
4-Hydroxy-2-oxoglutarate <=> Glyoxylate. 4-Hydroxy-2-oxoglutarate <=> Pyruvate + Glyoxylate (R00470, EC 4.1.3.42). Catalysed by 2-dehydro-3-deoxyphosphogluconate aldolase / (4S)-4-hydroxy-2-oxoglutarate aldolase: BZ167_00290.
L-Asparagine <=> L-Aspartate. L-Asparagine + H2O <=> L-Aspartate + Ammonia (R00485, EC 3.5.1.1). Catalysed by L-asparaginase: BZ167_08225, BZ167_18250.
L-Asparagine <=> L-Aspartate. ATP + L-Aspartate + L-Glutamine + H2O <=> AMP + Diphosphate + L-Asparagine + L-Glutamate (R00578, EC 6.3.5.4). Catalysed by asparagine synthase (glutamine-hydrolysing): BZ167_04125.
ITP <=> IMP. ITP + H2O <=> IMP + Diphosphate (R00720, EC 3.6.1.66). Catalysed by XTP/dITP diphosphohydrolase: BZ167_16275.
ITP <=> IDP. ATP + IDP <=> ADP + ITP (R00722, EC 2.7.4.6). Catalysed by nucleoside-diphosphate kinase: BZ167_18665.
Ethanol <=> Acetaldehyde. Ethanol + NADP+ <=> Acetaldehyde + NADPH + H+ (R00746, EC 1.1.1.2). Catalysed by alcohol dehydrogenase (NADP+): BZ167_06805.
Ethanol <=> Acetaldehyde. Ethanol + NAD+ <=> Acetaldehyde + NADH + H+ (R00754, EC 1.1.1.1). Catalysed by S-(hydroxymethyl)glutathione dehydrogenase / alcohol dehydrogenase: BZ167_06745, BZ167_07945; alcohol dehydrogenase, propanol-preferring: BZ167_00550.
Maltose 6'-phosphate <=> D-Glucose 6-phosphate. H2O + Maltose 6'-phosphate <=> D-Glucose + D-Glucose 6-phosphate (R00838, EC 3.2.1.122). Catalysed by maltose-6'-phosphate glucosidase: BZ167_05505.
D-Sorbitol <=> D-Fructose. D-Sorbitol + NAD+ <=> D-Fructose + NADH + H+ (R00875, EC 1.1.1.14). Catalysed by L-iditol 2-dehydrogenase: BZ167_06345.
D-Ribose <=> D-Ribose 5-phosphate. ATP + D-Ribose <=> ADP + D-Ribose 5-phosphate (R01051, EC 2.7.1.15). Catalysed by ribokinase: BZ167_12265.
ADP-ribose <=> D-Ribose 5-phosphate. ADP-ribose + H2O <=> AMP + D-Ribose 5-phosphate (R01054, EC 3.6.1.13, 3.6.1.-). Catalysed by ADP-ribose diphosphatase: BZ167_18235.
Butanoylphosphate <=> Butanoyl-CoA. Butanoyl-CoA + Orthophosphate <=> CoA + Butanoylphosphate (R01174, EC 2.3.1.19). Catalysed by phosphate butyryltransferase: BZ167_17915.
2-Oxosuccinamate <=> Oxaloacetate. 2-Oxosuccinamate + H2O <=> Oxaloacetate + Ammonia (R00348, EC 3.5.1.3). Catalysed by omega-amidase: BZ167_02690.
Acyl-[acyl-carrier protein] <=> trans-2,3-Dehydroacyl-[acyl-carrier protein]. Acyl-[acyl-carrier protein] + NADP+ <=> trans-2,3-Dehydroacyl-[acyl-carrier protein] + NADPH + H+ (R01404, EC 1.3.1.10, 1.3.1.104). Catalysed by enoyl-[acyl-carrier protein] reductase I: BZ167_03720; enoyl-[acyl-carrier protein] reductase III: BZ167_05310.
1,4-beta-D-Xylan <=> D-Xylose. D-Xylose + 1,4-beta-D-Xylan <=> 1,4-beta-D-Xylan + H2O (R01433, EC 3.2.1.37). Catalysed by xylan 1,4-beta-xylosidase: BZ167_00600.
D-Xylose <=> D-Xylulose (R01432, EC 5.3.1.5). Catalysed by xylose isomerase: BZ167_00590.
Cob(I)alamin <=> Cobamide coenzyme. ATP + Cob(I)alamin <=> Triphosphate + Cobamide coenzyme (R01492, EC 2.5.1.17). Catalysed by cob(I)alamin adenosyltransferase: BZ167_13755.
Deoxycytidine <=> dCMP. dCMP + H2O <=> Deoxycytidine + Orthophosphate (R01664, EC 3.1.3.5). Catalysed by 5'-nucleotidase: BZ167_04910; 2',3'-cyclic-nucleotide 2'-phosphodiesterase / 3'-nucleotidase / 5'-nucleotidase: cpdB.
Deoxycytidine <=> dCMP. ATP + Deoxycytidine <=> ADP + dCMP (R01666, EC 2.7.1.74). Catalysed by deoxyadenosine/deoxycytidine kinase: BZ167_09645.
Butanoylphosphate <=> Butanoic acid. ATP + Butanoic acid <=> ADP + Butanoylphosphate (R01688, EC 2.7.2.7). Catalysed by butyrate kinase: BZ167_17925.
Butanoic acid <=> Butanoyl-CoA. Butanoyl-CoA + Acetate <=> Butanoic acid + Acetyl-CoA (R01179, EC 2.8.3.8). Catalysed by acetate CoA/acetoacetate CoA-transferase alpha subunit: BZ167_19255; acetate CoA/acetoacetate CoA-transferase beta subunit: BZ167_19260.
(R)-S-Lactoylglutathione <=> (R)-Lactate. (R)-S-Lactoylglutathione + H2O <=> Glutathione + (R)-Lactate (R01736, EC 3.1.2.6). Catalysed by hydroxyacylglutathione hydrolase: BZ167_17535.
2-Keto-D-gluconic acid <=> D-Gluconic acid. D-Gluconic acid + NADP+ <=> 2-Keto-D-gluconic acid + NADPH + H+ (R01739, EC 1.1.1.215). Catalysed by glyoxylate/hydroxypyruvate/2-ketogluconate reductase: BZ167_12870.
O-Acetyl-L-homoserine <=> L-Homoserine. Acetyl-CoA + L-Homoserine <=> CoA + O-Acetyl-L-homoserine (R01776, EC 2.3.1.31). Catalysed by homoserine O-succinyltransferase/O-acetyltransferase: BZ167_19100.
O-Acetyl-L-homoserine <=> L-Homocysteine. O-Acetyl-L-homoserine + Thiosulfate + Thioredoxin + H+ <=> L-Homocysteine + Sulfite + Thioredoxin disulfide + Acetate (R02026). Catalysed by cystathionine gamma-synthase: BZ167_03620.
Imidazole-4-acetaldehyde <=> Imidazole-4-acetate. Imidazole-4-acetaldehyde + NAD+ + H2O <=> Imidazole-4-acetate + NADH + H+ (R04065, EC 1.2.1.3). Catalysed by aldehyde dehydrogenase (NAD+): BZ167_10365, BZ167_15680, BZ167_19505.
D-Mannitol 1-phosphate <=> D-Fructose 6-phosphate. D-Mannitol 1-phosphate + NAD+ <=> D-Fructose 6-phosphate + NADH + H+ (R00758, EC 1.1.1.17). Catalysed by mannitol-1-phosphate 5-dehydrogenase: BZ167_07590.
(S)-Lactaldehyde <=> Methylglyoxal. (S)-Lactaldehyde + NADP+ <=> Methylglyoxal + NADPH + H+ (R02260, EC 1.1.1.283). Catalysed by methylglyoxal/glyoxal reductase: BZ167_13600, BZ167_15940.
(S)-Lactaldehyde <=> Methylglyoxal. (S)-Lactaldehyde + NAD+ <=> Methylglyoxal + NADH + H+ (R10715, EC 1.1.1.6). Catalysed by glycerol dehydrogenase: BZ167_06695.
Nicotinamide-beta-riboside <=> Nicotinamide. Nicotinamide-beta-riboside + Orthophosphate <=> Nicotinamide + alpha-D-Ribose 1-phosphate (R02294, EC 2.4.2.1). Catalysed by purine-nucleoside phosphorylase: BZ167_18305; purine-nucleoside phosphorylase: BZ167_19315.
Nicotinamide-beta-riboside <=> Nicotinamide D-ribonucleotide. Nicotinamide D-ribonucleotide + H2O <=> Nicotinamide-beta-riboside + Orthophosphate (R02323, EC 3.1.3.5). Catalysed by 5'-nucleotidase: BZ167_04910; 2',3'-cyclic-nucleotide 2'-phosphodiesterase / 3'-nucleotidase / 5'-nucleotidase: cpdB.
Nicotinamide D-ribonucleotide <=> NAD+. ATP + Nicotinamide D-ribonucleotide <=> Diphosphate + NAD+ (R00137, EC 2.7.7.18). Catalysed by nicotinate-nucleotide adenylyltransferase: BZ167_17120.
Deoxycytidine <=> Deoxyuridine. Deoxycytidine + H2O <=> Deoxyuridine + Ammonia (R02485, EC 3.5.4.5). Catalysed by cytidine deaminase: BZ167_17305.
Deoxyuridine <=> dUMP. ATP + Deoxyuridine <=> ADP + dUMP (R02099, EC 2.7.1.21). Catalysed by thymidine kinase: BZ167_11720.
Deoxyuridine <=> dUMP. dUMP + H2O <=> Deoxyuridine + Orthophosphate (R02102, EC 3.1.3.5). Catalysed by 5'-nucleotidase: BZ167_04910; 2',3'-cyclic-nucleotide 2'-phosphodiesterase / 3'-nucleotidase / 5'-nucleotidase: cpdB.
Deoxyuridine <=> Uracil. Deoxyuridine + Orthophosphate <=> Uracil + 2-Deoxy-D-ribose 1-phosphate (R02484, EC 2.4.2.2, 2.4.2.1). Catalysed by pyrimidine-nucleoside phosphorylase: deoA; purine-nucleoside phosphorylase: BZ167_18305; purine-nucleoside phosphorylase: BZ167_19315.
(R)-S-Lactoylglutathione <=> Methylglyoxal. (R)-S-Lactoylglutathione <=> Glutathione + Methylglyoxal (R02530, EC 4.4.1.5). Catalysed by lactoylglutathione lyase: BZ167_09870, BZ167_11025, BZ167_19290.
Mannitol <=> D-Mannitol 1-phosphate. Protein N(pi)-phospho-L-histidine + Mannitol <=> Protein histidine + D-Mannitol 1-phosphate (R02704, EC 2.7.1.197). Catalysed by mannitol PTS system EIIA component: BZ167_07595; mannitol PTS system EIICBA or EIICB component: BZ167_07600.
beta-D-Fructose 6-phosphate <=> alpha-D-Glucose 6-phosphate. alpha-D-Glucose 6-phosphate <=> beta-D-Fructose 6-phosphate (R02740, EC 5.3.1.9). Catalysed by glucose-6-phosphate isomerase: BZ167_14710.
2-Deoxy-D-ribose 1-phosphate <=> 2-Deoxy-D-ribose 5-phosphate (R02749, EC 5.4.2.7). Catalysed by phosphopentomutase: BZ167_18300.
2-Deoxy-D-ribose 5-phosphate <=> D-Glyceraldehyde 3-phosphate. 2-Deoxy-D-ribose 5-phosphate <=> D-Glyceraldehyde 3-phosphate + Acetaldehyde (R01066, EC 4.1.2.4). Catalysed by deoxyribose-phosphate aldolase: BZ167_10565.
2-Deoxy-D-ribose 5-phosphate <=> Deoxyribose. 2-Deoxy-D-ribose 5-phosphate + ADP <=> Deoxyribose + ATP (R02750, EC 2.7.1.15). Catalysed by ribokinase: BZ167_12265.
3-Oxoacyl-[acyl-carrier protein] <=> (3R)-3-Hydroxyacyl-[acyl-carrier protein]. (3R)-3-Hydroxyacyl-[acyl-carrier protein] + NADP+ <=> 3-Oxoacyl-[acyl-carrier protein] + NADPH + H+ (R02767, EC 1.1.1.100). Catalysed by 3-oxoacyl-[acyl-carrier protein] reductase: fabG, BZ167_01455, BZ167_18085.
(3R)-3-Hydroxyacyl-[acyl-carrier protein] <=> trans-2,3-Dehydroacyl-[acyl-carrier protein]. (3R)-3-Hydroxyacyl-[acyl-carrier protein] <=> trans-2,3-Dehydroacyl-[acyl-carrier protein] + H2O (R10208, EC 4.2.1.59). Catalysed by 3-hydroxyacyl-[acyl-carrier-protein] dehydratase: BZ167_12055.
UDP-N-acetylmuramoyl-L-alanine <=> UDP-N-acetylmuramoyl-L-alanyl-D-glutamate. ATP + UDP-N-acetylmuramoyl-L-alanine + D-Glutamate <=> ADP + Orthophosphate + UDP-N-acetylmuramoyl-L-alanyl-D-glutamate (R02783, EC 6.3.2.9). Catalysed by UDP-N-acetylmuramoylalanine--D-glutamate ligase: BZ167_01805.
UDP-N-acetylmuramoyl-L-alanyl-gamma-D-glutamyl-L-lysine <=> UDPMurNAc(oyl-L-Ala-D-gamma-Glu-L-Lys-D-Ala-D-Ala). ATP + UDP-N-acetylmuramoyl-L-alanyl-gamma-D-glutamyl-L-lysine + D-Alanyl-D-alanine <=> ADP + Orthophosphate + UDPMurNAc(oyl-L-Ala-D-gamma-Glu-L-Lys-D-Ala-D-Ala) (R04573, EC 6.3.2.10). Catalysed by UDP-N-acetylmuramoyl-tripeptide--D-alanyl-D-alanine ligase: BZ167_07270.
UDPMurNAc(oyl-L-Ala-D-gamma-Glu-L-Lys-D-Ala-D-Ala) <=> MurAc(oyl-L-Ala-D-gamma-Glu-L-Lys-D-Ala-D-Ala)-diphospho-undecaprenol. UDPMurNAc(oyl-L-Ala-D-gamma-Glu-L-Lys-D-Ala-D-Ala) + di-trans,poly-cis-Undecaprenyl phosphate <=> UMP + MurAc(oyl-L-Ala-D-gamma-Glu-L-Lys-D-Ala-D-Ala)-diphospho-undecaprenol (R05629, EC 2.7.8.13). Catalysed by phospho-N-acetylmuramoyl-pentapeptide-transferase: BZ167_01810.
MurAc(oyl-L-Ala-D-gamma-Glu-L-Lys-D-Ala-D-Ala)-diphospho-undecaprenol <=> Undecaprenyl-diphospho-N-acetylmuramoyl-(N-acetylglucosamine)-L-alanyl-gamma-D-glutamyl-L-lysyl-D-alanyl-D-alanine. MurAc(oyl-L-Ala-D-gamma-Glu-L-Lys-D-Ala-D-Ala)-diphospho-undecaprenol + UDP-N-acetyl-alpha-D-glucosamine <=> Undecaprenyl-diphospho-N-acetylmuramoyl-(N-acetylglucosamine)-L-alanyl-gamma-D-glutamyl-L-lysyl-D-alanyl-D-alanine + UDP (R05662, EC 2.4.1.227). Catalysed by UDP-N-acetylglucosamine--N-acetylmuramyl-(pentapeptide) pyrophosphoryl-undecaprenol N-acetylglucosamine transferase: BZ167_01795.
XTP <=> Xanthosine 5'-phosphate. XTP + H2O <=> Xanthosine 5'-phosphate + Diphosphate (R02720, EC 3.6.1.66). Catalysed by XTP/dITP diphosphohydrolase: BZ167_16275.
Pantetheine <=> Pantetheine 4'-phosphate. ATP + Pantetheine <=> ADP + Pantetheine 4'-phosphate (R02971, EC 2.7.1.33). Catalysed by type I pantothenate kinase: BZ167_18160; type III pantothenate kinase: BZ167_09325.
3-Mercaptolactate <=> Mercaptopyruvate. 3-Mercaptolactate + NAD+ <=> Mercaptopyruvate + NADH + H+ (R03104, EC 1.1.1.27). Catalysed by L-lactate dehydrogenase: BZ167_08080.
UDP-N-acetylmuramoyl-L-alanine <=> UDP-N-acetylmuramate. ATP + UDP-N-acetylmuramate + L-Alanine <=> ADP + Orthophosphate + UDP-N-acetylmuramoyl-L-alanine (R03193, EC 6.3.2.8). Catalysed by UDP-N-acetylmuramate--alanine ligase: BZ167_15505.
O-Acetyl-L-homoserine <=> L-Cystathionine. O-Acetyl-L-homoserine + L-Cysteine <=> L-Cystathionine + Acetate (R03217, EC 2.5.1.48). Catalysed by cystathionine gamma-synthase: BZ167_03620.
4-Trimethylammoniobutanal <=> 4-Trimethylammoniobutanoate. 4-Trimethylammoniobutanal + NAD+ + H2O <=> 4-Trimethylammoniobutanoate + NADH + H+ (R03283, EC 1.2.1.3). Catalysed by aldehyde dehydrogenase (NAD+): BZ167_10365, BZ167_15680, BZ167_19505.
3-Hydroxyphenylacetate <=> 3,4-Dihydroxyphenylacetate. 3-Hydroxyphenylacetate + Oxygen + NADH + H+ <=> 3,4-Dihydroxyphenylacetate + NAD+ + H2O (R03299, EC 1.14.14.9). Catalysed by 4-hydroxyphenylacetate 3-monooxygenase: BZ167_08420.
2-Carboxy-2,5-dihydro-5-oxofuran-2-acetate <=> 2-Oxo-2,3-dihydrofuran-5-acetate. 2-Carboxy-2,5-dihydro-5-oxofuran-2-acetate <=> 2-Oxo-2,3-dihydrofuran-5-acetate + CO2 (R03470, EC 4.1.1.44). Catalysed by 4-carboxymuconolactone decarboxylase: BZ167_09910, BZ167_13500.
2',3'-Cyclic AMP <=> 3'-AMP. 2',3'-Cyclic AMP + H2O <=> 3'-AMP (R03537, EC 3.1.4.16). Catalysed by 2',3'-cyclic-nucleotide 2'-phosphodiesterase / 3'-nucleotidase / 5'-nucleotidase: cpdB; 2',3'-cyclic-nucleotide 2'-phosphodiesterase: BZ167_00920.
3'-AMP <=> Adenosine. 3'-AMP + H2O <=> Adenosine + Orthophosphate (R01562, EC 3.1.3.6). Catalysed by 2',3'-cyclic-nucleotide 2'-phosphodiesterase / 3'-nucleotidase / 5'-nucleotidase: cpdB.
2',3'-Cyclic UMP <=> 3'-UMP. 2',3'-Cyclic UMP + H2O <=> 3'-UMP (R03538, EC 3.1.4.16). Catalysed by 2',3'-cyclic-nucleotide 2'-phosphodiesterase / 3'-nucleotidase / 5'-nucleotidase: cpdB; 2',3'-cyclic-nucleotide 2'-phosphodiesterase: BZ167_00920.
3'-UMP <=> Uridine. 3'-UMP + H2O <=> Uridine + Orthophosphate (R01877, EC 3.1.3.6). Catalysed by 2',3'-cyclic-nucleotide 2'-phosphodiesterase / 3'-nucleotidase / 5'-nucleotidase: cpdB.
Carbamate <=> Carbamoyl phosphate. ATP + Carbamate <=> ADP + Carbamoyl phosphate (R01395, EC 6.3.5.5). Catalysed by carbamoyl-phosphate synthase large subunit: BZ167_01655, BZ167_03975; carbamoyl-phosphate synthase small subunit: BZ167_01660, BZ167_03980.
L-Selenocysteine <=> L-Alanine + Hydrogen selenide. L-Selenocysteine + Reduced acceptor <=> Hydrogen selenide + L-Alanine + Acceptor (R03599, EC 4.4.1.16). Catalysed by cysteine desulfurase / selenocysteine lyase: BZ167_14015.
Phylloquinone <=> Phylloquinol. Phylloquinone + NADH + H+ <=> Phylloquinol + NAD+ (R03816, EC 1.6.5.2). Catalysed by NAD(P)H dehydrogenase (quinone): BZ167_05450; NAD(P)H dehydrogenase (quinone): BZ167_04990.
L-Glutamyl-tRNA(Gln) <=> L-Glutamate. ATP + L-Glutamate + tRNA(Gln) <=> AMP + Diphosphate + L-Glutamyl-tRNA(Gln) (R03651, EC 6.1.1.24). Catalysed by nondiscriminating glutamyl-tRNA synthetase: BZ167_09135.
2',3'-Cyclic CMP <=> 3'-CMP. 2',3'-Cyclic CMP + H2O <=> 3'-CMP (R03929, EC 3.1.4.16). Catalysed by 2',3'-cyclic-nucleotide 2'-phosphodiesterase / 3'-nucleotidase / 5'-nucleotidase: cpdB; 2',3'-cyclic-nucleotide 2'-phosphodiesterase: BZ167_00920.
3'-CMP <=> Cytidine. 3'-CMP + H2O <=> Cytidine + Orthophosphate (R02370, EC 3.1.3.6). Catalysed by 2',3'-cyclic-nucleotide 2'-phosphodiesterase / 3'-nucleotidase / 5'-nucleotidase: cpdB.
alpha-D-Galactosyl-(1->4)-beta-D-galactosyl-(1->4)-beta-D-glucosyl-(1<->1)-ceramide <=> Lactosylceramide. alpha-D-Galactosyl-(1->4)-beta-D-galactosyl-(1->4)-beta-D-glucosyl-(1<->1)-ceramide + H2O <=> D-Galactose + Lactosylceramide (R03618, EC 3.2.1.22). Catalysed by alpha-galactosidase: BZ167_15350.
5-Hydroxyindoleacetaldehyde <=> 5-Hydroxyindoleacetate. 5-Hydroxyindoleacetaldehyde + NAD+ + H2O <=> 5-Hydroxyindoleacetate + H+ + NADH (R04903, EC 1.2.1.3). Catalysed by aldehyde dehydrogenase (NAD+): BZ167_10365, BZ167_15680, BZ167_19505.
L-Selenocysteine <=> L-Selenocystathionine. O-Phosphorylhomoserine + L-Selenocysteine <=> L-Selenocystathionine + Orthophosphate (R04944, EC 2.5.1.48). Catalysed by cystathionine gamma-synthase: BZ167_03620.
L-Selenocystathionine <=> Selenohomocysteine. L-Selenocystathionine + H2O <=> Selenohomocysteine + Ammonia + Pyruvate (R04941, EC 4.4.1.13). Catalysed by cysteine-S-conjugate beta-lyase: BZ167_03615; cysteine-S-conjugate beta-lyase: BZ167_14640.
Selenohomocysteine <=> L-Selenomethionine. Selenohomocysteine + 5-Methyltetrahydropteroyltri-L-glutamate <=> L-Selenomethionine + Tetrahydropteroyltri-L-glutamate (R09365, EC 2.1.1.13, 2.1.1.14). Catalysed by 5-methyltetrahydropteroyltriglutamate--homocysteine methyltransferase: BZ167_02850; methionine synthase / methylenetetrahydrofolate reductase (NADH): BZ167_04080.
L-Selenomethionine <=> Selenomethionyl-tRNA(Met). ATP + L-Selenomethionine + tRNA(Met) <=> AMP + Diphosphate + Selenomethionyl-tRNA(Met) (R04773, EC 6.1.1.10). Catalysed by methionyl-tRNA synthetase: BZ167_09495.
L-Selenocysteine <=> L-Selenocystathionine. O-Succinyl-L-homoserine + L-Selenocysteine <=> L-Selenocystathionine + Succinate (R04946, EC 2.5.1.48). Catalysed by cystathionine gamma-synthase: BZ167_03620.
2',3'-Cyclic GMP <=> Guanosine 3'-phosphate. 2',3'-Cyclic GMP + H2O <=> Guanosine 3'-phosphate (R05135, EC 3.1.4.16). Catalysed by 2',3'-cyclic-nucleotide 2'-phosphodiesterase / 3'-nucleotidase / 5'-nucleotidase: cpdB; 2',3'-cyclic-nucleotide 2'-phosphodiesterase: BZ167_00920.
Guanosine 3'-phosphate <=> Guanosine. Guanosine 3'-phosphate + H2O <=> Guanosine + Orthophosphate (R02148, EC 3.1.3.6). Catalysed by 2',3'-cyclic-nucleotide 2'-phosphodiesterase / 3'-nucleotidase / 5'-nucleotidase: cpdB.
trans-3-Chloroacrylic acid <=> trans-3-Chloroallyl aldehyde. trans-3-Chloroallyl aldehyde + H2O <=> trans-3-Chloroacrylic acid + 2 H+ (R05237, EC 1.2.1.3). Catalysed by aldehyde dehydrogenase (NAD+): BZ167_10365, BZ167_15680, BZ167_19505.
trans-3-Chloroallyl aldehyde <=> trans-3-Chloro-2-propene-1-ol. trans-3-Chloro-2-propene-1-ol + NAD+ <=> trans-3-Chloroallyl aldehyde + NADH + H+ (R05233, EC 1.1.1.1). Catalysed by S-(hydroxymethyl)glutathione dehydrogenase / alcohol dehydrogenase: BZ167_06745, BZ167_07945; alcohol dehydrogenase, propanol-preferring: BZ167_00550.
cis-3-Chloroacrylic acid <=> cis-3-Chloroallyl aldehyde. cis-3-Chloroallyl aldehyde + H2O <=> cis-3-Chloroacrylic acid + 2 H+ (R05238, EC 1.2.1.3). Catalysed by aldehyde dehydrogenase (NAD+): BZ167_10365, BZ167_15680, BZ167_19505.
cis-3-Chloroallyl aldehyde <=> cis-3-Chloro-2-propene-1-ol. cis-3-Chloro-2-propene-1-ol + NAD+ <=> cis-3-Chloroallyl aldehyde + NADH + H+ (R05234, EC 1.1.1.1). Catalysed by S-(hydroxymethyl)glutathione dehydrogenase / alcohol dehydrogenase: BZ167_06745, BZ167_07945; alcohol dehydrogenase, propanol-preferring: BZ167_00550.
Chloroacetic acid <=> Chloroacetaldehyde. Chloroacetaldehyde + NAD+ + H2O <=> Chloroacetic acid + NADH + H+ (R05286, EC 1.2.1.3). Catalysed by aldehyde dehydrogenase (NAD+): BZ167_10365, BZ167_15680, BZ167_19505.
Chloroacetic acid <=> Glycolate. Chloroacetic acid + H2O <=> Glycolate + Hydrochloric acid (R05287, EC 3.8.1.2). Catalysed by 2-haloacid dehalogenase: BZ167_08550.
4-Chlorocatechol <=> 5-Chloro-2-hydroxymuconic semialdehyde. 4-Chlorocatechol + Oxygen <=> 5-Chloro-2-hydroxymuconic semialdehyde (R05406, EC 1.13.11.2). Catalysed by catechol 2,3-dioxygenase: BZ167_05470.
(R)-Lipoate <=> Lipoyl-AMP. ATP + (R)-Lipoate <=> Diphosphate + Lipoyl-AMP (R07770, EC 6.3.1.20). Catalysed by lipoate---protein ligase: BZ167_04375.
1D-chiro-Inositol <=> 1-Keto-D-chiro-inositol. 1D-chiro-Inositol + NAD+ <=> 1-Keto-D-chiro-inositol + NADH + H+ (R09951, EC 1.1.1.369). Catalysed by myo-inositol 2-dehydrogenase / D-chiro-inositol 1-dehydrogenase: BZ167_10455.
1-Keto-D-chiro-inositol <=> 2,4,6/3,5-Pentahydroxycyclohexanone (R09952, EC 5.3.99.11). Catalysed by 2-keto-myo-inositol isomerase: BZ167_10465.
scyllo-Inositol <=> 2,4,6/3,5-Pentahydroxycyclohexanone. scyllo-Inositol + NADP+ <=> 2,4,6/3,5-Pentahydroxycyclohexanone + NADPH + H+ (R09954, EC 1.1.1.-). Catalysed by scyllo-inositol 2-dehydrogenase (NADP+): BZ167_14800.
Propane-1,2-diol <=> Hydroxyacetone. Propane-1,2-diol + NAD+ <=> Hydroxyacetone + NADH + H+ (R10717, EC 1.1.1.6). Catalysed by glycerol dehydrogenase: BZ167_06695.
(S)-2-Aminobutanoate <=> 2-Oxobutanoate. (S)-2-Aminobutanoate + 2-Oxoglutarate <=> 2-Oxobutanoate + L-Glutamate (R10991, EC 2.6.1.42). Catalysed by branched-chain amino acid aminotransferase: BZ167_08355, BZ167_10960.
(R)-Lipoate <=> Enzyme N6-(lipoyl)lysine. ATP + (R)-Lipoate + [Lipoyl-carrier protein]-L-lysine <=> Protein N6-(lipoyl)lysine + AMP + Diphosphate (R11143, EC 6.3.1.20). Catalysed by lipoate---protein ligase: BZ167_04375.
Isomaltose <=> D-Glucose. Isomaltose + H2O <=> alpha-D-Glucose + D-Glucose (R01718, EC 3.2.1.10). Catalysed by oligo-1,6-glucosidase: BZ167_08175.
Acyl-[acyl-carrier protein] <=> Acyl phosphate. Acyl-[acyl-carrier protein] + Orthophosphate <=> Acyl phosphate + Acyl-carrier protein (R12240, EC 2.3.1.274). Catalysed by phosphate acyltransferase: BZ167_01465.
(R)-Lipoate <=> Lipoylprotein. ATP + (R)-Lipoate + Glycine cleavage system H <=> Lipoylprotein + AMP + Diphosphate (R12433, EC 6.3.1.20). Catalysed by lipoate---protein ligase: BZ167_04375.
Dihydrolipoate <=> Dihydrolipoyl-AMP. ATP + Dihydrolipoate <=> Dihydrolipoyl-AMP + Diphosphate (R12434). Catalysed by lipoate---protein ligase: BZ167_04375.
Acyl-[acyl-carrier protein] + Malonyl-[acyl-carrier protein] <=> 3-Oxoacyl-[acyl-carrier protein] + CO2 + Acyl-carrier protein (R02768, EC 2.3.1.179). Catalysed by 3-oxoacyl-[acyl-carrier-protein] synthase II: BZ167_03920, BZ167_06685.

Other genes on the map
BZ167_11835: ATP synthase subunit alpha [K02111; EC 7.1.2.2, 7.2.2.1]
BZ167_11845: ATP synthase subunit beta [K02112; EC 7.1.2.2, 7.2.2.1]
BZ167_11830: ATP synthase subunit delta [K02113]
BZ167_11850: ATP synthase epsilon chain [K02114]
BZ167_11840: ATP synthase subunit gamma [K02115]
BZ167_01955: cytochrome ubiquinol oxidase subunit I [K02274; EC 7.1.1.9]
BZ167_01960: cytochrome c oxidase subunit II [K02275; EC 7.1.1.9]
BZ167_01950: cytochrome (ubi)quinol oxidase subunit III [K02276; EC 7.1.1.9]
BZ167_01945: cytochrome c oxidase subunit IVB [K02277; EC 7.1.1.9]
BZ167_12715: glucosamine-6-phosphate deaminase [K02564; EC 3.5.99.6]
BZ167_03315: pyridine nucleotide-disulfide oxidoreductase [K03885; EC 1.6.5.9]
BZ167_14325: FAD-dependent oxidoreductase [K03885; EC 1.6.5.9]
BZ167_18755: cytochrome b6 [K03887; EC 7.1.1.8]
BZ167_18885: peptidase [K05366; EC 2.4.99.28, 3.4.16.4]
BZ167_09675: D-alanyl-D-alanine carboxypeptidase [K07258; EC 3.4.16.4]
BZ167_18310: D-alanyl-D-alanine carboxypeptidase [K07258; EC 3.4.16.4]
BZ167_18450: D-alanyl-D-alanine carboxypeptidase [K07258; EC 3.4.16.4]
BZ167_20070: D-alanyl-D-alanine carboxypeptidase/D-alanyl-D-alanine-endopeptidase [K07259; EC 3.4.16.4, 3.4.21.-]
BZ167_19320: peptidase M15 [K07260; EC 3.4.17.14]
BZ167_01825: penicillin-binding protein [K08724]
BZ167_04435: penicillin-binding protein [K12555; EC 2.4.99.28, 3.4.16.4]
BZ167_14615: penicillin-binding protein [K18770; EC 2.4.99.28, 3.4.16.4]
BZ167_11500: monofunctional biosynthetic peptidoglycan transglycosylase [K21464; EC 2.4.99.28, 3.4.16.4]
BZ167_17450: penicillin-binding protein [K21465]
BZ167_02475: penicillin-binding protein [K21466]
BZ167_08675: penicillin binding protein PBP4B [K21469; EC 3.4.16.4]
BZ167_04140: hypothetical protein [K29029; EC 5.3.2.2]

Modules complete in this genome
Valine/isoleucine biosynthesis, pyruvate => valine / 2-oxobutanoate => isoleucine (M00019)
Serine biosynthesis, glycerate-3P => serine (M00020)
Cysteine biosynthesis, serine => cysteine (M00021)
Shikimate pathway, phosphoenolpyruvate + erythrose-4P => chorismate (M00022)
Tetrahydrofolate biosynthesis, GTP => THF (M00126)
C10-C20 isoprenoid biosynthesis, bacteria (M00364)
Histidine biosynthesis, PRPP => histidine (M00026)
Ornithine biosynthesis, glutamate => ornithine (M00028)
De novo purine biosynthesis, PRPP + glutamine => IMP (M00048)
Adenine ribonucleotide biosynthesis, IMP => ADP,ATP (M00049)
Guanine ribonucleotide biosynthesis, IMP => GDP,GTP (M00050)
Pyrimidine ribonucleotide biosynthesis, UMP => UDP/UTP,CDP/CTP (M00052)
Deoxyribonucleotide biosynthesis, ADP/GDP/CDP/UDP => dATP/dGTP/dCTP/dUTP (M00053)
Methionine salvage pathway (M00034)
beta-Oxidation, acyl-CoA synthesis (M00086)
Polyamine biosynthesis, arginine => agmatine => putrescine => spermidine (M00133)
Formaldehyde assimilation, ribulose monophosphate pathway (M00345)
Histidine degradation, histidine => N-formiminoglutamate => glutamate (M00045)
Citrate cycle, first carbon oxidation, oxaloacetate => 2-oxoglutarate (M00010)
Citrate cycle, second carbon oxidation, 2-oxoglutarate => oxaloacetate (M00011)
Glycolysis, core module involving three-carbon compounds (M00002)
Gluconeogenesis, oxaloacetate => fructose-6P (M00003)
PRPP biosynthesis, ribose-5P => PRPP (M00005)
Pentose phosphate pathway, oxidative phase, glucose-6P => ribulose-5P (M00006)
Glycolysis (Embden-Meyerhof pathway), glucose => pyruvate (M00001)
NAD biosynthesis, aspartate => quinolinate => NAD (M00115)
Menaquinone biosynthesis, chorismate (+ polyprenyl-PP) => menaquinol (M00116)
Pantothenate biosynthesis, valine/L-aspartate => pantothenate (M00119)
Lysine biosynthesis, acetyl-DAP pathway, aspartate => lysine (M00525)
Pentose phosphate pathway, non-oxidative phase, fructose-6P => ribose-5P (M00007)
Citrate cycle (TCA cycle, Krebs cycle) (M00009)
Proline biosynthesis, glutamate => proline (M00015)
Methionine biosynthesis, aspartate => homoserine => methionine (M00017)
Threonine biosynthesis, aspartate => homoserine => threonine (M00018)
Coenzyme A biosynthesis, pantothenate => CoA (M00120)
Biotin biosynthesis, pimeloyl-ACP/CoA => biotin (M00123)
C5 isoprenoid biosynthesis, non-mevalonate pathway (M00096)
Assimilatory sulfate reduction, sulfate => H2S (M00176)
Cytochrome bc1 complex respiratory unit (M00151)
Cytochrome c oxidase, prokaryotes (M00155)
UDP-Glc biosynthesis, Glc => UDP-Glc (M00549)
Betaine biosynthesis, choline => betaine (M00555)
Glycine cleavage system (M00621)
Galactose degradation, Leloir pathway, galactose => alpha-D-glucose-1P (M00632)
Cytochrome aa3-600 menaquinol oxidase (M00416)
Assimilatory nitrate reduction, nitrate => ammonia (M00531)
UDP-Gal biosynthesis, Gal => UDP-Gal (M00554)
Isoleucine biosynthesis, threonine => 2-oxobutanoate => isoleucine (M00570)
Galacturonate degradation, bacteria, galacturonate => pyruvate + glyceraldehyde-3P (M00631)
F-type ATPase, prokaryotes and chloroplasts (M00157)
Biotin biosynthesis, BioW pathway, pimelate => pimeloyl-CoA => biotin (M00577)
Phosphate acetyltransferase-acetate kinase pathway, acetyl-CoA => acetate (M00579)
Leucine biosynthesis, 2-oxoisovalerate => 2-oxoisocaproate (M00432)
Fatty acid biosynthesis, initiation (M00082)
Fatty acid biosynthesis, elongation (M00083)
Pyruvate oxidation, pyruvate => acetyl-CoA (M00307)
Cysteine biosynthesis, methionine => cysteine (M00609)
Phosphatidylethanolamine (PE) biosynthesis, PA => PS => PE (M00093)
Arginine biosynthesis, ornithine => arginine (M00844)
Siroheme biosynthesis, glutamyl-tRNA => siroheme (M00846)
dTDP-L-Rha biosynthesis, Glc-1P => dTDP-L-Rha (M00793)
Bacilysin biosynthesis, prephenate => bacilysin (M00787)
Lipoic acid biosynthesis, animals and bacteria, octanoyl-ACP => dihydrolipoyl-H => dihydrolipoyl-E2 (M00883)
Molybdenum cofactor biosynthesis, GTP => molybdenum cofactor (M00880)
Proline degradation, proline => glutamate (M00970)
Proline metabolism (M00972)
Heme biosynthesis, bacteria, glutamyl-tRNA => coproporphyrin III => heme (M00926)
UDP-GlcNAc biosynthesis, prokaryotes, Fru-6P => UDP-GlcNAc (M00909)
Pyridoxal phosphate biosynthesis, R5P + glyceraldehyde-3P + glutamine => pyridoxal-P (M00916)
Thiamine salvage pathway, HMP/HET => TMP (M00899)
Thiamine biosynthesis, prokaryotes, AIR (+ DXP/glycine) => TMP/TPP (M00895)
UDP-MurNAc biosynthesis, Fru-6P => UDP-MurNAc (M00995)
PreQ1 biosynthesis, GTP => 7-Aminomethyl-7-deazaguanine (M00988)
Methylcitrate cycle (M00982)
UDP-XylNAc biosynthesis, UDP-GlcNAc => UDP-XylNAc (M01005)
